AGORA2 Streptococcus pneumoniae BS457: Peptide metabolism
Organism: Streptococcus pneumoniae BS457
18 reactions and 2 genes.

reaction | equation | compartment | EC | gene rule | PMID
Hydrolysis of L-alanyl-L-aspartate | L-alanyl-L-aspartate + H2O ⇌ L-alanine + L-aspartate | cytosol | 3.4.11.23 | CGSSPBS457_RS22440 or CGSSPBS457_RS12670 | -
Hydrolysis of L-alanyl-L-glutamine | L-alanyl-L-glutamine + H2O ⇌ L-alanine + L-glutamine | cytosol | 3.4.11.23 | CGSSPBS457_RS22440 or CGSSPBS457_RS12670 | -
Hydrolysis of L-alanyl-L-glutamate | L-alanyl-L-glutamate + H2O ⇌ L-alanine + L-glutamate | cytosol | 3.4.11.23 | CGSSPBS457_RS22440 or CGSSPBS457_RS12670 | -
Hydrolysis of L-alanylglycine | L-alanylglycine + H2O ⇌ L-alanine + Glycine | cytosol | 3.4.11.23 | CGSSPBS457_RS22440 or CGSSPBS457_RS12670 | -
Hydrolysis of L-alanyl-L-histidine | L-alanyl-L-histidine + H2O ⇌ L-alanine + L-histidine | cytosol | 3.4.11.23 | CGSSPBS457_RS22440 or CGSSPBS457_RS12670 | -
Hydrolysis of L-alanyl-L-leucine | L-alanyl-L-leucine + H2O ⇌ L-alanine + L-leucine | cytosol | 3.4.11.23 | CGSSPBS457_RS22440 or CGSSPBS457_RS12670 | -
Hydrolysis of L-alanyl-L-threonine | L-alanyl-L-threonine + H2O ⇌ L-alanine + L-threonine | cytosol | 3.4.11.23 | CGSSPBS457_RS22440 or CGSSPBS457_RS12670 | -
Hydrolysis of L-methionyl-L-alanine | H2O + L-methionyl-L-alanine ⇌ L-alanine + L-methionine | cytosol | 3.4.11.23 | CGSSPBS457_RS22440 or CGSSPBS457_RS12670 | -
Hydrolysis of Glycyl-L-methionine | Glycyl-L-methionine + H2O ⇌ Glycine + L-methionine | cytosol | 3.4.11.23 | CGSSPBS457_RS22440 or CGSSPBS457_RS12670 | -
Hydrolysis of Glycyl-L-asparagine | Glycyl-L-asparagine + H2O ⇌ L-asparagine + Glycine | cytosol | 3.4.11.23 | CGSSPBS457_RS22440 or CGSSPBS457_RS12670 | -
Hydrolysis of Glycyl-L-aspartate | Glycyl-L-aspartate + H2O ⇌ L-aspartate + Glycine | cytosol | 3.4.11.23 | CGSSPBS457_RS22440 or CGSSPBS457_RS12670 | -
Hydrolysis of Glycyl-L-glutamine | Glycyl-L-glutamine + H2O ⇌ L-glutamine + Glycine | cytosol | 3.4.11.23 | CGSSPBS457_RS22440 or CGSSPBS457_RS12670 | -
Hydrolysis of Glycyl-L-glutamate | Glycyl-L-glutamate + H2O ⇌ L-glutamate + Glycine | cytosol | 3.4.11.23 | CGSSPBS457_RS22440 or CGSSPBS457_RS12670 | -
Hydrolysis of Glycylleucine | Glycylleucine + H2O ⇌ Glycine + L-leucine | cytosol | 3.4.11.2 | CGSSPBS457_RS22440 or CGSSPBS457_RS12670 | -
Hydrolysis of Glycylphenylalanine | Glycylphenylalanine + H2O ⇌ Glycine + L-phenylalanine | cytosol | 3.4.11.2 | CGSSPBS457_RS22440 or CGSSPBS457_RS12670 | -
Hydrolysis of Prolylglycine | Glycylproline + H2O ⇌ Glycine + L-proline | cytosol | 3.4.13.18 | CGSSPBS457_RS22440 or CGSSPBS457_RS12670 | -
Hydrolysis of Glycyl-L-tyrosine | Glycyl-L-tyrosine + H2O ⇌ Glycine + L-tyrosine | cytosol | 3.4.11.23 | CGSSPBS457_RS22440 or CGSSPBS457_RS12670 | -
Gly-Cys aminopeptidase | Gly-Cys + H2O → L-cysteine + Glycine | cytosol | - | CGSSPBS457_RS22440 or CGSSPBS457_RS12670 | -